Naphthalene degradation - Corynebacterium ulcerans 05146
KEGG pathway cuz00626
Organism: Corynebacterium ulcerans 05146 (Prokaryotes > Bacteria > Actinomycetota > Corynebacterium)
Projected from a reference pathway through KEGG orthologs, so not all of it need apply to this organism.
Only part of this genome's gene assignments is listed here.
Class: Metabolism > Xenobiotics biodegradation and metabolism

[Reactions]
* 1-Hydroxymethylnaphthalene => 1-Naphthaldehyde. 1-Hydroxymethylnaphthalene + NAD+ <=> 1-Naphthaldehyde + NADH + H+ (R06917, EC 1.1.1.1). Catalysed by alcohol dehydrogenase, propanol-preferring: adhA (Cul05146_2087).
* (2-Naphthyl)methanol => 2-Naphthaldehyde. (2-Naphthyl)methanol + NAD+ <=> 2-Naphthaldehyde + NADH + H+ (R06927, EC 1.1.1.1). Catalysed by alcohol dehydrogenase, propanol-preferring: adhA.
